Latilactobacillus_curvatus_ELA214002_testmultiplegenomes (TheMEMOLab/SalmonMicrobialGenomeAtlas_SMGA): Pentose phosphate pathway
Organism: Latilactobacillus curvatus
10 reactions and 9 genes.
The model file names no subsystems; reactions are grouped by the subsystem or pathway that their identifiers have in BiGG, VMH, KEGG or MetaCyc, so a group may be only a fragment of its pathway.

1. ATP D ribose 5 phosphotransferase (R_rxn00772), EC 2.7.1.15
   ATP + D-Ribose => ADP + H+ + Alpha-D-Ribose 5-phosphate  (cytosol)
   Genes: Latilactobacillus_curvatus_ELA214002__testmultiplegenomes.RAST.CDS.1155

2. ATP D ribose 5 phosphate diphosphotransferase (R_rxn00770), EC 2.7.6.1
   ATP + Alpha-D-Ribose 5-phosphate <=> H+ + AMP + 5-Phospho-alpha-D-ribose 1-diphosphate  (cytosol)
   Genes: Latilactobacillus_curvatus_ELA214002__testmultiplegenomes.RAST.CDS.999

3. D ribose 5 phosphate aldose ketose isomerase (R_rxn00777), EC 5.3.1.6
   Alpha-D-Ribose 5-phosphate <=> D-Ribulose 5-phosphate  (cytosol)
   Genes: Latilactobacillus_curvatus_ELA214002__testmultiplegenomes.RAST.CDS.239

4. D Ribulose 5 phosphate 3 epimerase (R_rxn01116), EC 5.1.3.1
   D-Ribulose 5-phosphate <=> D-Xylulose 5-phosphate  (cytosol)
   Genes: Latilactobacillus_curvatus_ELA214002__testmultiplegenomes.RAST.CDS.490

5. D Xylulose 5 phosphate D glyceraldehyde 3 phosphate lyase adding phosphate acetyl phosphate forming (R_rxn01187), EC 4.1.2.22, 4.1.2.9
   Phosphate + D-Xylulose 5-phosphate => H2O + Acetyl phosphate + Glyceraldehyde 3-phosphate  (cytosol)
   Genes: Latilactobacillus_curvatus_ELA214002__testmultiplegenomes.RAST.CDS.264

6. ATP D Gluconate 6 phosphotransferase (R_rxn01275), EC 2.7.1.12
   ATP + D-Gluconate => ADP + H+ + 6-Phospho-D-gluconate  (cytosol)
   Genes: Latilactobacillus_curvatus_ELA214002__testmultiplegenomes.RAST.CDS.260

7. 6 phospho D gluconate NADP plus 2 oxidoreductase decarboxylating (R_rxn01115), EC 1.1.1.351, 1.1.1.44
   Nicotinamide adenine dinucleotide phosphate + 6-Phospho-D-gluconate => CO2 + Nicotinamide adenine dinucleotide phosphate - reduced + D-Ribulose 5-phosphate  (cytosol)
   Genes: (Latilactobacillus_curvatus_ELA214002__testmultiplegenomes.RAST.CDS.261 or Latilactobacillus_curvatus_ELA214002__testmultiplegenomes.RAST.CDS.780) or (Latilactobacillus_curvatus_ELA214002__testmultiplegenomes.RAST.CDS.261 or Latilactobacillus_curvatus_ELA214002__testmultiplegenomes.RAST.CDS.780)

8. sedoheptulose 7 phosphate D glyceraldehyde 3 phosphate glyceronetransferase (R_rxn01333), EC 2.2.1.2
   D-Fructose 6-phosphate + D-Erythrose 4-phosphate => Glyceraldehyde 3-phosphate + Sedoheptulose 7-phosphate  (cytosol)
   Genes: unknown gene

9. 6 Phospho D glucono 1 5 lactone lactonohydrolase (R_rxn01476), EC 3.1.1.31
   H2O + 6-phospho-D-glucono-1,5-lactone => H+ + 6-Phospho-D-gluconate  (cytosol)
   Genes: Latilactobacillus_curvatus_ELA214002__testmultiplegenomes.RAST.CDS.436

10. R02750 (R_rxn01987), EC 2.7.1.15
   ADP + H+ + 2-Deoxy-D-ribose 5-phosphate <=> ATP + Deoxyribose  (cytosol)
   Genes: Latilactobacillus_curvatus_ELA214002__testmultiplegenomes.RAST.CDS.1155

Genes: Latilactobacillus_curvatus_ELA214002__testmultiplegenomes.RAST.CDS.999, Latilactobacillus_curvatus_ELA214002__testmultiplegenomes.RAST.CDS.1155, Latilactobacillus_curvatus_ELA214002__testmultiplegenomes.RAST.CDS.239, Latilactobacillus_curvatus_ELA214002__testmultiplegenomes.RAST.CDS.261, Latilactobacillus_curvatus_ELA214002__testmultiplegenomes.RAST.CDS.780, Latilactobacillus_curvatus_ELA214002__testmultiplegenomes.RAST.CDS.490, Latilactobacillus_curvatus_ELA214002__testmultiplegenomes.RAST.CDS.264, Latilactobacillus_curvatus_ELA214002__testmultiplegenomes.RAST.CDS.260, Latilactobacillus_curvatus_ELA214002__testmultiplegenomes.RAST.CDS.436